# Metabolic pathways - Streptococcus orisratti subsp. futianensis FT1-55
KEGG pathway sori01100
Organism: Streptococcus orisratti subsp. futianensis FT1-55
The steps and any description are KEGG's general ones. This genome's genes are matched to them by orthology.
Only part of this genome's gene assignments is listed here.
Class: Pathway map

UDP-GlcNAc biosynthesis, prokaryotes, Fru-6P => UDP-GlcNAc (module M00909, complete in this genome):
1. D-Fructose 6-phosphate <=> D-Glucosamine 6-phosphate. Reaction R00768.
2. D-Glucosamine 6-phosphate <=> alpha-D-Glucosamine 1-phosphate. Reaction R02060.
3. alpha-D-Glucosamine 1-phosphate <=> N-Acetyl-alpha-D-glucosamine 1-phosphate. Acetyl-CoA + alpha-D-Glucosamine 1-phosphate <=> CoA + N-Acetyl-alpha-D-glucosamine 1-phosphate (R05332, EC 2.3.1.157). Catalysed by bifunctional UDP-N-acetylglucosamine pyrophosphorylase / glucosamine-1-phosphate N-acetyltransferase: glmU (ACOX92_00185).
4. N-Acetyl-alpha-D-glucosamine 1-phosphate <=> UDP-N-acetyl-alpha-D-glucosamine. UTP + N-Acetyl-alpha-D-glucosamine 1-phosphate <=> Diphosphate + UDP-N-acetyl-alpha-D-glucosamine (R00416, EC 2.7.7.23). Catalysed by bifunctional UDP-N-acetylglucosamine pyrophosphorylase / glucosamine-1-phosphate N-acetyltransferase: glmU.

Further reactions:
  Acetyl-[acyl-carrier protein] + Malonyl-[acyl-carrier protein] <=> Acetoacetyl-[acp]. Acetyl-[acyl-carrier protein] + Malonyl-[acyl-carrier protein] <=> Acetoacetyl-[acp] + CO2 + Acyl-carrier protein (R04355, EC 2.3.1.179). Catalysed by 3-oxoacyl-[acyl-carrier-protein] synthase II: fabF (ACOX92_08830).
  Butyryl-[acp] + Malonyl-[acyl-carrier protein] <=> 3-Oxohexanoyl-[acp]. Butyryl-[acp] + Malonyl-[acyl-carrier protein] <=> 3-Oxohexanoyl-[acp] + CO2 + Acyl-carrier protein (R04952, EC 2.3.1.179). Catalysed by 3-oxoacyl-[acyl-carrier-protein] synthase II: fabF.
  Hexanoyl-[acp] + Malonyl-[acyl-carrier protein] <=> 3-Oxooctanoyl-[acp]. Hexanoyl-[acp] + Malonyl-[acyl-carrier protein] <=> 3-Oxooctanoyl-[acp] + CO2 + Acyl-carrier protein (R04957, EC 2.3.1.179). Catalysed by 3-oxoacyl-[acyl-carrier-protein] synthase II: fabF.
  Octanoyl-[acp] + Malonyl-[acyl-carrier protein] <=> 3-Oxodecanoyl-[acp]. Octanoyl-[acp] + Malonyl-[acyl-carrier protein] <=> 3-Oxodecanoyl-[acp] + CO2 + Acyl-carrier protein (R04960, EC 2.3.1.179). Catalysed by 3-oxoacyl-[acyl-carrier-protein] synthase II: fabF.
  Decanoyl-[acp] + Malonyl-[acyl-carrier protein] <=> 3-Oxododecanoyl-[acp]. Decanoyl-[acp] + Malonyl-[acyl-carrier protein] <=> 3-Oxododecanoyl-[acp] + CO2 + Acyl-carrier protein (R04963, EC 2.3.1.179). Catalysed by 3-oxoacyl-[acyl-carrier-protein] synthase II: fabF.
  Dodecanoyl-[acyl-carrier protein] + Malonyl-[acyl-carrier protein] <=> 3-Oxotetradecanoyl-[acp]. Dodecanoyl-[acyl-carrier protein] + Malonyl-[acyl-carrier protein] <=> 3-Oxotetradecanoyl-[acp] + CO2 + Acyl-carrier protein (R04726, EC 2.3.1.179). Catalysed by 3-oxoacyl-[acyl-carrier-protein] synthase II: fabF.
  Tetradecanoyl-[acp] + Malonyl-[acyl-carrier protein] <=> 3-Oxohexadecanoyl-[acp]. Tetradecanoyl-[acp] + Malonyl-[acyl-carrier protein] <=> 3-Oxohexadecanoyl-[acp] + CO2 + Acyl-carrier protein (R04968, EC 2.3.1.179). Catalysed by 3-oxoacyl-[acyl-carrier-protein] synthase II: fabF.
  Acetyl-CoA <=> Malonyl-CoA. ATP + Acetyl-CoA + HCO3- <=> ADP + Orthophosphate + Malonyl-CoA (R00742, EC 6.4.1.2). Catalysed by acetyl-CoA carboxylase carboxyl transferase subunit beta: accD (ACOX92_08850).
  Acetaldehyde <=> Acetyl-CoA. Acetaldehyde + CoA + NAD+ <=> Acetyl-CoA + NADH + H+ (R00228, EC 1.2.1.10). Catalysed by acetaldehyde dehydrogenase / alcohol dehydrogenase: adhE (ACOX92_08150).
  Isocitrate <=> cis-Aconitate. Isocitrate <=> cis-Aconitate + H2O (R01900, EC 4.2.1.3). Catalysed by aconitate hydratase A / 2-methylisocitrate dehydratase: acnA (ACOX92_10580).
  cis-Aconitate <=> Citrate. Citrate <=> cis-Aconitate + H2O (R01325, EC 4.2.1.3). Catalysed by aconitate hydratase A / 2-methylisocitrate dehydratase: acnA.
  2-Oxoglutarate <=> L-Glutamate. L-Glutamate + NADP+ + H2O <=> 2-Oxoglutarate + Ammonia + NADPH + H+ (R00248, EC 1.4.1.13, 1.4.1.4). Catalysed by glutamate dehydrogenase (NADP+): gdhA (ACOX92_06475); glutamate synthase (NADPH) large chain: gltB (ACOX92_06935).
  D-Glyceraldehyde 3-phosphate <=> Glycerone phosphate (R01015, EC 5.3.1.1). Catalysed by triosephosphate isomerase (TIM): tpiA (ACOX92_00520).
  6-(Hydroxymethyl)-7,8-dihydropterin <=> Dihydropteroate. 6-(Hydroxymethyl)-7,8-dihydropterin + 4-Aminobenzoate <=> Dihydropteroate + H2O (R03066, EC 2.5.1.15). Catalysed by dihydropteroate synthase: folP (ACOX92_00055).
  6-Hydroxymethyl-7,8-dihydropterin diphosphate <=> Dihydropteroate. 6-Hydroxymethyl-7,8-dihydropterin diphosphate + 4-Aminobenzoate <=> Diphosphate + Dihydropteroate (R03067, EC 2.5.1.15). Catalysed by dihydropteroate synthase: folP.
  L-Methionine <=> S-Adenosyl-L-methionine. Orthophosphate + Diphosphate + S-Adenosyl-L-methionine <=> ATP + L-Methionine + H2O (R00177, EC 2.5.1.6). Catalysed by S-adenosylmethionine synthetase: metK (ACOX92_07225).
  2-(Formamido)-N1-(5'-phosphoribosyl)acetamidine <=> Aminoimidazole ribotide. ATP + 2-(Formamido)-N1-(5'-phosphoribosyl)acetamidine <=> ADP + Orthophosphate + Aminoimidazole ribotide (R04208, EC 6.3.3.1). Catalysed by phosphoribosylformylglycinamidine cyclo-ligase: purM (ACOX92_08070).
  (R)-Mevalonate <=> (R)-5-Phosphomevalonate. ATP + (R)-Mevalonate <=> ADP + (R)-5-Phosphomevalonate (R02245, EC 2.7.1.36). Catalysed by mevalonate kinase: mvk (ACOX92_00270).
  Pyruvate <=> (S)-2-Acetolactate. (S)-2-Acetolactate + CO2 <=> 2 Pyruvate (R00226, EC 2.2.1.6). Catalysed by acetolactate synthase I/III small subunit: ilvN (ACOX92_03485).
  2-Oxobutanoate <=> (S)-2-Aceto-2-hydroxybutanoate. Pyruvate + 2-Oxobutanoate <=> (S)-2-Aceto-2-hydroxybutanoate + CO2 (R08648, EC 2.2.1.6). Catalysed by acetolactate synthase I/III small subunit: ilvN.
  D-Fructose 6-phosphate <=> D-Fructose 1,6-bisphosphate. ATP + D-Fructose 6-phosphate <=> ADP + D-Fructose 1,6-bisphosphate (R00756, EC 2.7.1.11). Catalysed by 6-phosphofructokinase 1: pfkA (ACOX92_07345).
  Phosphoenolpyruvate <=> Pyruvate. ATP + Pyruvate <=> ADP + Phosphoenolpyruvate (R00200, EC 2.7.1.40). Catalysed by pyruvate kinase: pyk (ACOX92_07340).
  L-Glutamate <=> L-Glutamyl-tRNA(Glu). tRNA(Glu) + L-Glutamate + ATP <=> L-Glutamyl-tRNA(Glu) + Diphosphate + AMP (R05578, EC 6.1.1.24). Catalysed by nondiscriminating glutamyl-tRNA synthetase: gltX (ACOX92_07900).
  Glycine <=> Ammonia. Glycine + Tetrahydrofolate + NAD+ <=> 5,10-Methylenetetrahydrofolate + Ammonia + CO2 + NADH + H+ (R01221, EC 1.4.1.27). Catalysed by dihydrolipoyl dehydrogenase: lpdA (ACOX92_10790).
  Malonyl-[acp] methyl ester <=> 3-Ketoglutaryl-[acp] methyl ester. Malonyl-[acp] methyl ester + Malonyl-[acyl-carrier protein] <=> 3-Ketoglutaryl-[acp] methyl ester + CO2 + Acyl-carrier protein (R10115, EC 2.3.1.179). Catalysed by 3-oxoacyl-[acyl-carrier-protein] synthase II: fabF.
  Glutaryl-[acp] methyl ester <=> 3-Ketopimeloyl-[acp] methyl ester. Glutaryl-[acp] methyl ester + Malonyl-[acyl-carrier protein] <=> 3-Ketopimeloyl-[acp] methyl ester + CO2 + Acyl-carrier protein (R10119, EC 2.3.1.179). Catalysed by 3-oxoacyl-[acyl-carrier-protein] synthase II: fabF.
  (2S,4S)-4-Hydroxy-2,3,4,5-tetrahydrodipicolinate <=> 2,3,4,5-Tetrahydrodipicolinate. 2,3,4,5-Tetrahydrodipicolinate + NAD+ + H2O <=> (2S,4S)-4-Hydroxy-2,3,4,5-tetrahydrodipicolinate + NADH + H+ (R04198, EC 1.17.1.8). Catalysed by 4-hydroxy-tetrahydrodipicolinate reductase: dapB (ACOX92_06515).
  (2S,4S)-4-Hydroxy-2,3,4,5-tetrahydrodipicolinate <=> 2,3,4,5-Tetrahydrodipicolinate. 2,3,4,5-Tetrahydrodipicolinate + NADP+ + H2O <=> (2S,4S)-4-Hydroxy-2,3,4,5-tetrahydrodipicolinate + NADPH + H+ (R04199, EC 1.17.1.8). Catalysed by 4-hydroxy-tetrahydrodipicolinate reductase: dapB.
  2,3,4,5-Tetrahydrodipicolinate <=> N-Succinyl-2-L-amino-6-oxoheptanedioate. Succinyl-CoA + 2,3,4,5-Tetrahydrodipicolinate + H2O <=> CoA + N-Succinyl-2-L-amino-6-oxoheptanedioate (R04365, EC 2.3.1.117). Catalysed by 2,3,4,5-tetrahydropyridine-2,6-dicarboxylate N-succinyltransferase: dapD (ACOX92_08980).
  Deamino-NAD+ <=> NAD+. ATP + Deamino-NAD+ + Ammonia <=> AMP + Diphosphate + NAD+ (R00189, EC 6.3.1.5). Catalysed by NAD+ synthase: nadE (ACOX92_05565).
  (Z)-But-2-ene-1,2,3-tricarboxylate <=> (2S,3R)-3-Hydroxybutane-1,2,3-tricarboxylate. (2S,3R)-3-Hydroxybutane-1,2,3-tricarboxylate <=> (Z)-But-2-ene-1,2,3-tricarboxylate + H2O (R04425, EC 4.2.1.99). Catalysed by aconitate hydratase A / 2-methylisocitrate dehydratase: acnA.
  Enzyme N6-(dihydrolipoyl)lysine <=> Enzyme N6-(lipoyl)lysine. Enzyme N6-(dihydrolipoyl)lysine + NAD+ <=> Enzyme N6-(lipoyl)lysine + NADH + H+ (R07618, EC 1.8.1.4). Catalysed by dihydrolipoyl dehydrogenase: lpdA.
  N-Acetyl-L-glutamate 5-phosphate <=> N-Acetyl-L-glutamate 5-semialdehyde. N-Acetyl-L-glutamate 5-semialdehyde + Orthophosphate + NADP+ <=> N-Acetyl-L-glutamate 5-phosphate + NADPH + H+ (R03443, EC 1.2.1.38). Catalysed by N-acetyl-gamma-glutamyl-phosphate reductase: argC (ACOX92_10545).
  2-Dehydro-3-deoxy-D-arabino-heptonate 7-phosphate <=> 3-Dehydroquinate. 2-Dehydro-3-deoxy-D-arabino-heptonate 7-phosphate <=> 3-Dehydroquinate + Orthophosphate (R03083, EC 4.2.3.4). Catalysed by 3-dehydroquinate synthase: aroB (ACOX92_06590).
  Orotate + 5-Phospho-alpha-D-ribose 1-diphosphate <=> Orotidine 5'-phosphate. Orotidine 5'-phosphate + Diphosphate <=> Orotate + 5-Phospho-alpha-D-ribose 1-diphosphate (R01870, EC 2.4.2.10). Catalysed by orotate phosphoribosyltransferase: pyrE (ACOX92_11640).
  ADP-glucose <=> Amylose. ADP-glucose + Amylose <=> ADP + Amylose (R02421, EC 2.4.1.21). Catalysed by starch synthase: glgA (ACOX92_02895).
  L-Threonine <=> 2-Oxobutanoate. L-Threonine <=> 2-Oxobutanoate + Ammonia (R00996, EC 4.3.1.19). Catalysed by threonine dehydratase: ilvA (ACOX92_03495).
  dTMP <=> dTDP. ATP + dTMP <=> ADP + dTDP (R02094, EC 2.7.4.9). Catalysed by dTMP kinase: tmk (ACOX92_09625).
  L-Serine <=> Pyruvate. L-Serine <=> Pyruvate + Ammonia (R00220, EC 4.3.1.19). Catalysed by threonine dehydratase: ilvA.
  Xanthosine 5'-phosphate <=> GMP. ATP + Xanthosine 5'-phosphate + Ammonia <=> AMP + Diphosphate + GMP (R01230, EC 6.3.5.2). Catalysed by GMP synthase (glutamine-hydrolysing): guaA (ACOX92_11240).
  Xanthosine 5'-phosphate <=> GMP. ATP + Xanthosine 5'-phosphate + L-Glutamine + H2O <=> AMP + Diphosphate + GMP + L-Glutamate (R01231, EC 6.3.5.2). Catalysed by GMP synthase (glutamine-hydrolysing): guaA.
  Dihydrolipoylprotein <=> Lipoylprotein. Dihydrolipoylprotein + NAD+ <=> Lipoylprotein + NADH + H+ (R03815, EC 1.8.1.4). Catalysed by dihydrolipoyl dehydrogenase: lpdA.
  UDP-alpha-D-galactose <=> UDP-glucose. UDP-glucose <=> UDP-alpha-D-galactose (R00291, EC 5.1.3.2). Catalysed by UDP-glucose 4-epimerase: galE (ACOX92_03385), galE (ACOX92_05925).
  Isocitrate <=> Citrate. Citrate <=> Isocitrate (R01324, EC 4.2.1.3). Catalysed by aconitate hydratase A / 2-methylisocitrate dehydratase: acnA.
  Starch <=> D-Glucose 1-phosphate. Starch + Orthophosphate <=> Amylose + D-Glucose 1-phosphate (R02111, EC 2.4.1.1). Catalysed by 4-alpha-glucanotransferase: malQ (ACOX92_03030).
  D-Ribose 5-phosphate + D-Glyceraldehyde 3-phosphate + L-Glutamine <=> Pyridoxal phosphate. D-Ribose 5-phosphate + D-Glyceraldehyde 3-phosphate + L-Glutamine <=> Pyridoxal phosphate + L-Glutamate + 3 H2O + Orthophosphate (R10089, EC 4.3.3.6). Catalysed by pyridoxal 5'-phosphate synthase pdxS subunit: pdxS (ACOX92_09745).
  2-Oxoadipate <=> Glutaryl-CoA. 2-Oxoadipate + CoA + NAD+ <=> Glutaryl-CoA + CO2 + NADH + H+ (R01933, EC 1.2.1.-). Catalysed by dihydrolipoyl dehydrogenase: lpdA.
  Malonyl-[acyl-carrier protein] + Hexadecanoyl-[acp] <=> 3-Oxostearoyl-[acp]. Hexadecanoyl-[acp] + Malonyl-[acyl-carrier protein] <=> 3-Oxostearoyl-[acp] + Acyl-carrier protein + CO2 (R07762, EC 2.3.1.179). Catalysed by 3-oxoacyl-[acyl-carrier-protein] synthase II: fabF.
  2-Oxoglutarate <=> L-Glutamate. 2 L-Glutamate + NADP+ <=> L-Glutamine + 2-Oxoglutarate + NADPH + H+ (R00114, EC 1.4.1.13). Catalysed by glutamate synthase (NADPH) large chain: gltB.
  Pyruvate <=> Acetyl-CoA. Pyruvate + CoA + NAD+ <=> Acetyl-CoA + CO2 + NADH + H+ (R00209, EC 1.2.1.104). Catalysed by dihydrolipoyl dehydrogenase: lpdA.
  D-Alanine <=> O-D-Alanyl-poly(ribitol phosphate). ATP + D-Alanine + Poly(ribitol phosphate) <=> AMP + Diphosphate + O-D-Alanyl-poly(ribitol phosphate) (R02718, EC 6.1.1.13). Catalysed by D-alanine--poly(phosphoribitol) ligase subunit 1: dltA (ACOX92_07770); D-alanine--poly(phosphoribitol) ligase subunit 2: dltC (ACOX92_07760).
  Phosphoenolpyruvate <=> Pyruvate. Nucleoside triphosphate + Pyruvate <=> NDP + Phosphoenolpyruvate (R02320, EC 2.7.1.40). Catalysed by pyruvate kinase: pyk.
  2-Oxoglutarate <=> Succinyl-CoA. 2-Oxoglutarate + CoA + NAD+ <=> Succinyl-CoA + CO2 + NADH + H+ (R08549, EC 1.2.1.105). Catalysed by dihydrolipoyl dehydrogenase: lpdA.
  GDP <=> GTP. GTP + Pyruvate <=> GDP + Phosphoenolpyruvate (R00430, EC 2.7.1.40). Catalysed by pyruvate kinase: pyk.
  Guanine <=> GMP. GMP + Diphosphate <=> Guanine + 5-Phospho-alpha-D-ribose 1-diphosphate (R01229, EC 2.4.2.8). Catalysed by hypoxanthine phosphoribosyltransferase: hpt (ACOX92_06085).
  Xanthine <=> Xanthosine 5'-phosphate. Xanthosine 5'-phosphate + Diphosphate <=> Xanthine + 5-Phospho-alpha-D-ribose 1-diphosphate (R02142, EC 2.4.2.8). Catalysed by hypoxanthine phosphoribosyltransferase: hpt.
  dATP <=> dADP. dATP + Pyruvate <=> dADP + Phosphoenolpyruvate (R01138, EC 2.7.1.40). Catalysed by pyruvate kinase: pyk.
  IMP <=> Hypoxanthine. IMP + Diphosphate <=> Hypoxanthine + 5-Phospho-alpha-D-ribose 1-diphosphate (R01132, EC 2.4.2.8). Catalysed by hypoxanthine phosphoribosyltransferase: hpt.
  IMP <=> GMP. IMP + Ammonia + NADP+ <=> GMP + NADPH + H+ (R01134, EC 1.7.1.7). Catalysed by GMP reductase: guaC (ACOX92_01155).
  dUDP <=> dUMP. ATP + dUMP <=> ADP + dUDP (R02098, EC 2.7.4.9). Catalysed by dTMP kinase: tmk.
  alpha-D-Ribose 1-phosphate <=> D-Ribose 5-phosphate (R01057, EC 5.4.2.7). Catalysed by phosphopentomutase: ACOX92_10655.
  UMP <=> Uracil. UMP + Diphosphate <=> Uracil + 5-Phospho-alpha-D-ribose 1-diphosphate (R00966, EC 2.4.2.9). Catalysed by pyrimidine operon attenuation protein / uracil phosphoribosyltransferase: pyrR (ACOX92_05880).
  L-Homocysteine <=> L-Methionine. S-Methyl-L-methionine + L-Homocysteine <=> 2 L-Methionine (R11063, EC 2.1.1.10). Catalysed by homocysteine S-methyltransferase: mmuM (ACOX92_01505).
  dGDP <=> dGTP. dGTP + Pyruvate <=> dGDP + Phosphoenolpyruvate (R01858, EC 2.7.1.40). Catalysed by pyruvate kinase: pyk.
  Urea <=> HCO3-. Urea + 2 H2O <=> HCO3- + 2 Ammonia (R13420, EC 3.5.1.5). Catalysed by urease subunit alpha: ureC (ACOX92_04635).
  Maltose <=> D-Glucose. Amylose + n D-Glucose <=> n Maltose (R05196, EC 2.4.1.25). Catalysed by 4-alpha-glucanotransferase: malQ.
  D-Tagatose 6-phosphate <=> D-Tagatose 1,6-bisphosphate. D-Tagatose 6-phosphate + ATP <=> D-Tagatose 1,6-bisphosphate + ADP (R03236, EC 2.7.1.11). Catalysed by 6-phosphofructokinase 1: pfkA.
  D-Tagatose 6-phosphate <=> D-Tagatose 1,6-bisphosphate. CTP + D-Tagatose 6-phosphate <=> CDP + D-Tagatose 1,6-bisphosphate (R03237, EC 2.7.1.11). Catalysed by 6-phosphofructokinase 1: pfkA.
  D-Tagatose 6-phosphate <=> D-Tagatose 1,6-bisphosphate. UTP + D-Tagatose 6-phosphate <=> UDP + D-Tagatose 1,6-bisphosphate (R03238, EC 2.7.1.11). Catalysed by 6-phosphofructokinase 1: pfkA.
  D-Tagatose 6-phosphate <=> D-Tagatose 1,6-bisphosphate. ITP + D-Tagatose 6-phosphate <=> IDP + D-Tagatose 1,6-bisphosphate (R03239, EC 2.7.1.11). Catalysed by 6-phosphofructokinase 1: pfkA.
  3,4-Dihydroxymandelaldehyde <=> 3,4-Dihydroxyphenylethyleneglycol. 3,4-Dihydroxyphenylethyleneglycol + NAD+ <=> 3,4-Dihydroxymandelaldehyde + NADH + H+ (R04880, EC 1.1.1.1). Catalysed by acetaldehyde dehydrogenase / alcohol dehydrogenase: adhE.
  Glutathione disulfide <=> Glutathione. 2 Glutathione + NADP+ <=> Glutathione disulfide + NADPH + H+ (R00115, EC 1.8.1.7). Catalysed by glutathione reductase (NADPH): gorA (ACOX92_10345).
  Ethanol <=> Acetaldehyde. Ethanol + NAD+ <=> Acetaldehyde + NADH + H+ (R00754, EC 1.1.1.1). Catalysed by acetaldehyde dehydrogenase / alcohol dehydrogenase: adhE.
  Butanal <=> Butanoyl-CoA. Butanal + CoA + NAD+ <=> Butanoyl-CoA + NADH + H+ (R01172, EC 1.2.1.10). Catalysed by acetaldehyde dehydrogenase / alcohol dehydrogenase: adhE.
  2-Deoxy-D-ribose 1-phosphate <=> 2-Deoxy-D-ribose 5-phosphate (R02749, EC 5.4.2.7). Catalysed by phosphopentomutase: ACOX92_10655.
  Undecaprenyl-diphospho-N-acetylmuramoyl-(N-acetylglucosamine)-L-alanyl-gamma-D-glutamyl-L-lysyl-D-alanyl-D-alanine <=> Undecaprenyl-diphospho-N-acetylmuramoyl-(N-acetylglucosamine)-L-alanyl-D-isoglutaminyl-L-lysyl-D-alanyl-D-alanine. ATP + Undecaprenyl-diphospho-N-acetylmuramoyl-(N-acetylglucosamine)-L-alanyl-gamma-D-glutamyl-L-lysyl-D-alanyl-D-alanine + Ammonia <=> ADP + Orthophosphate + Undecaprenyl-diphospho-N-acetylmuramoyl-(N-acetylglucosamine)-L-alanyl-D-isoglutaminyl-L-lysyl-D-alanyl-D-alanine (R05030, EC 6.3.5.13). Catalysed by lipid II isoglutaminyl synthase (glutamine-hydrolysing): gatD (ACOX92_00245).
  Glutaminyl-tRNA <=> L-Glutamyl-tRNA(Gln). Glutaminyl-tRNA + L-Glutamate + Orthophosphate + ADP <=> L-Glutamyl-tRNA(Gln) + L-Glutamine + ATP + H2O (R03905, EC 6.3.5.7). Catalysed by aspartyl-tRNA(Asn)/glutamyl-tRNA(Gln) amidotransferase subunit B: gatB (ACOX92_07045).
  L-Glutamyl-tRNA(Gln) <=> L-Glutamate. ATP + L-Glutamate + tRNA(Gln) <=> AMP + Diphosphate + L-Glutamyl-tRNA(Gln) (R03651, EC 6.1.1.24). Catalysed by nondiscriminating glutamyl-tRNA synthetase: gltX.
  trans-3-Chloroallyl aldehyde <=> trans-3-Chloro-2-propene-1-ol. trans-3-Chloro-2-propene-1-ol + NAD+ <=> trans-3-Chloroallyl aldehyde + NADH + H+ (R05233, EC 1.1.1.1). Catalysed by acetaldehyde dehydrogenase / alcohol dehydrogenase: adhE.
  cis-3-Chloroallyl aldehyde <=> cis-3-Chloro-2-propene-1-ol. cis-3-Chloro-2-propene-1-ol + NAD+ <=> cis-3-Chloroallyl aldehyde + NADH + H+ (R05234, EC 1.1.1.1). Catalysed by acetaldehyde dehydrogenase / alcohol dehydrogenase: adhE.
  Acyl-[acyl-carrier protein] + Malonyl-[acyl-carrier protein] <=> 3-Oxoacyl-[acyl-carrier protein] + CO2 + Acyl-carrier protein (R02768, EC 2.3.1.179). Catalysed by 3-oxoacyl-[acyl-carrier-protein] synthase II: fabF.

Other genes on the map:
  atpA (ACOX92_02925): F-type H+/Na+-transporting ATPase subunit alpha [K02111; EC 7.1.2.2, 7.2.2.1]

Modules complete in this genome:
  De novo purine biosynthesis, PRPP + glutamine => IMP (M00048)
  Isoleucine biosynthesis, threonine => 2-oxobutanoate => isoleucine (M00570)
  Glycogen biosynthesis, glucose-1P => glycogen/starch (M00854)
  UDP-GlcNAc biosynthesis, prokaryotes, Fru-6P => UDP-GlcNAc (M00909)
  UDP-MurNAc biosynthesis, Fru-6P => UDP-MurNAc (M00995)
